Cardiolipin Biosynthesis CL(i-13:0/i-17:0/a-25:0/i-21:0) (SMP0058611, PW059536)

Organism: Homo sapiens
Category: Disease

Description
Cardiolipin (CL) is an important component of the inner mitochondrial membrane where it constitutes about 20% of the total lipid composition. It is essential for the optimal function of numerous enzymes that are involved in mitochondrial energy metabolism. (Wikipedia) Cardiolipin biosynthesis occurs mainly in the mitochondria, but there also exists an alternative synthesis route for CDP-diacylglycerol that takes place in the endoplasmic reticulum. This second route may supplement this pathway. All membrane-localized enzymes are coloured dark green in the image. First, dihydroxyacetone phosphate (or glycerone phosphate) from glycolysis is used by the cytosolic enzyme glycerol-3-phosphate dehydrogenase [NAD(+)] to synthesize sn-glycerol 3-phosphate. Second, the mitochondrial outer membrane enzyme glycerol-3-phosphate acyltransferase esterifies an acyl-group to the sn-1 position of sn-glycerol 3-phosphate to form 1-acyl-sn-glycerol 3-phosphate (lysophosphatidic acid or LPA). Third, the enzyme 1-acyl-sn-glycerol-3-phosphate acyltransferase converts LPA into phosphatidic acid (PA or 1,2-diacyl-sn-glycerol 3-phosphate) by esterifying an acyl-group to the sn-2 position of the glycerol backbone. PA is then transferred to the inner mitochondrial membrane to continue cardiolipin synthesis. Fourth, magnesium-dependent phosphatidate cytidylyltransferase catalyzes the conversion of PA into CDP-diacylglycerol. Fifth, CDP-diacylglycerol--glycerol-3-phosphate 3-phosphatidyltransferase synthesizes phosphatidylglycerophosphate (PGP). Sixth, phosphatidylglycerophosphatase and protein-tyrosine phosphatase dephosphorylates PGP to form phosphatidylglycerol (PG). Last, cardiolipin synthase catalyzes the synthesis of cardiolipin by transferring a phosphatidyl group from a second CDP-diacylglycerol to PG. It requires a divalent metal cation cofactor. Newly synthesized cardiolipins undergo remodeling, a process carried out by the enzyme tafazzin. A mutated tafazzin gene disrupts this post-synthetic remodeling and causes Barth syndrome (BTHS), an X-linked human disease (PMID: 16973164). BTHS patients seem to lack acyl specificity and consequently, many potential cardiolipin species can exist (PMID: 16226238).

Steps
1. NADH + Dihydroxyacetone phosphate + Hydrogen Ion => NAD + Glycerol 3-phosphate; enzyme: Glycerol-3-phosphate dehydrogenase [NAD(+)], cytoplasmic (GPD1)
2. Isotridecanoyl-CoA + Glycerol 3-phosphate => Coenzyme A + LPA(i-13:0/0:0); enzyme: Glycerol-3-phosphate acyltransferase 1, mitochondrial (GPAM)
3. LPA(i-13:0/0:0) + Isoheptadecanoyl-CoA => Coenzyme A + PA(i-13:0/i-17:0); enzyme: 1-acyl-sn-glycerol-3-phosphate acyltransferase epsilon (AGPAT5)
4. Cytidine triphosphate + PA(i-13:0/i-17:0) => CDP-DG(i-13:0/i-17:0) + Pyrophosphate; enzyme: Phosphatidate cytidylyltransferase 2 (CDS2); EC 2.7.7.41
5. CDP-DG(i-13:0/i-17:0) + Glycerol 3-phosphate => Cytidine monophosphate + PGP(i-13:0/i-17:0); enzyme: CDP-diacylglycerol--glycerol-3-phosphate 3-phosphatidyltransferase, mitochondrial (PGS1); EC 2.7.8.5
6. Water + PGP(i-13:0/i-17:0) => PG(i-13:0/i-17:0) + Phosphate; enzyme: Phosphatidylglycerophosphatase and protein-tyrosine phosphatase 1 (PTPMT1)
7. PG(i-13:0/i-17:0) + CDP-DG(a-25:0/i-21:0) => Cytidine monophosphate + CL(i-13:0/i-17:0/a-25:0/i-21:0); enzyme: Cardiolipin synthase (CRLS1)

Linked pathways
Glycolysis via Dihydroxyacetone phosphate

Proteins
Phosphatidate cytidylyltransferase 2 (CDS2, O95674); Cardiolipin synthase (CRLS1, Q9UJA2); CDP-diacylglycerol--glycerol-3-phosphate 3-phosphatidyltransferase, mitochondrial (PGS1, Q32NB8); Glycerol-3-phosphate acyltransferase 1, mitochondrial (GPAM, Q9HCL2); Glycerol-3-phosphate dehydrogenase [NAD(+)], cytoplasmic (GPD1, P21695); Phosphatidylglycerophosphatase and protein-tyrosine phosphatase 1 (PTPMT1, Q8WUK0); 1-acyl-sn-glycerol-3-phosphate acyltransferase epsilon (AGPAT5, Q9NUQ2)

Metabolites
CDP-DG(a-25:0/i-21:0); CDP-DG(i-13:0/i-17:0); CL(i-13:0/i-17:0/a-25:0/i-21:0); Coenzyme A; Cytidine monophosphate; Cytidine triphosphate; Dihydroxyacetone phosphate; Glycerol 3-phosphate; Hydrogen Ion; Isoheptadecanoyl-CoA; Isotridecanoyl-CoA; LPA(i-13:0/0:0); NAD; NADH; PA(i-13:0/i-17:0); PG(i-13:0/i-17:0); PGP(i-13:0/i-17:0); Phosphate; Pyrophosphate; Water

References
PMID 16678169, PMID 21173190, PMID 22409430, PMID 18238778, PMID 16460752, PMID 24549054, PMID 7772607, PMID 14702039, PMID 17974005